AGORA2 Escherichia coli KTE83: genome-scale metabolic model of Escherichia coli KTE83 (version 2.01)
AGORA2 reconstructs the metabolism of human-associated microbes: drafts from KBase/ModelSEED refined with the DEMETER pipeline (Heinken et al. 2023, PMID 36658342).

The model has 3619 reactions, 3144 metabolites and 1423 genes. Metabolites by compartment: cytosol 2022, extracellular space 561, periplasm 561.

Subsystems (reactions, genes):
- Transport, periplasmatic: 1153, 0
- Exchange/demand reaction: 581, 117
- Glycerophospholipid metabolism: 207, 75
- Drug metabolism: 185, 4
- Fatty acid synthesis: 132, 14
- Nucleotide interconversion: 86, 72
- Arginine and proline metabolism: 46, 68
- Reactions with no subsystem: 41, 20
- Cell wall biosynthesis: 39, 37
- Glycolysis/gluconeogenesis: 36, 66
- Xenobiotics metabolism: 35, 43
- Valine, leucine, and isoleucine metabolism: 33, 38
- Phenylalanine metabolism: 33, 38
- Pyruvate metabolism: 33, 67
- Pentose and glucuronate interconversions: 31, 51
- Pentose phosphate pathway: 31, 43
- Methionine and cysteine metabolism: 30, 40
- Lipopolysaccharide biosynthesis: 30, 33
- Folate metabolism: 29, 34
- Fructose and mannose metabolism: 29, 59
- Ubiquinone and other terpenoid-quinone biosynthesis: 28, 18
- Citric acid cycle: 26, 41
- Starch and sucrose metabolism: 24, 32
- Flavonoid, isoflavonoid, and polyphenol metabolism: 23, 21
- Pyrimidine synthesis: 23, 21
- Vitamin B12 metabolism: 22, 18
- Lysine metabolism: 21, 24
- Glycine, serine, alanine, and threonine metabolism: 21, 37
- Fatty acid oxidation: 20, 23
- NAD metabolism: 20, 27
- Terpenoid backbone biosynthesis: 20, 16
- Propanoate metabolism: 19, 39
- Biotin metabolism: 19, 12
- Glyoxylate and dicarboxylate metabolism: 18, 40
- Tryptophan metabolism: 18, 28
- Aminosugar metabolism: 18, 33
- Peptide metabolism: 18, 10
- Tyrosine metabolism: 17, 31
- Purine catabolism: 17, 25
- Histidine metabolism: 17, 21
- Pyrimidine catabolism: 16, 20
- Miscellaneous: 16, 29
- Vitamin B2 metabolism: 16, 21
- Vitamin B6 metabolism: 15, 19
- Thiamine metabolism: 15, 22
- Galactose metabolism: 15, 21
- CoA synthesis: 13, 11
- Sulfur metabolism: 13, 20
- Purine synthesis: 13, 14
- Sphingolipid metabolism: 13, 8
- Alanine and aspartate metabolism: 13, 20
- Inositol phosphate metabolism: 13, 11
- Glutathione metabolism: 12, 22
- Glutamate metabolism: 12, 24
- Butanoate metabolism: 10, 10
- Urea cycle: 9, 17
- Heme synthesis: 9, 12
- Ascorbate and aldarate metabolism: 8, 11
- Beta-alanine metabolism: 8, 20
- N-glycan degradation: 8, 8
- Aminobenzoate degradation: 6, 8
- Methane metabolism: 6, 7
- Bile acid metabolism: 6, 2
- Plant polysaccharide degradation: 6, 5
- Nucleotide sugar metabolism: 6, 14
- Nitrogen metabolism: 6, 5
- Others: 5, 7
- O-glycan degradation: 5, 2
- Unassigned: 5, 8
- Benzoate degradation: 4, 4
- Nucleotide salvage pathway: 4, 6
- Phenylpropanoid biosynthesis: 4, 2
- Cholesterol metabolism: 4, 3
- Squalene and cholesterol synthesis: 4, 7
- Geraniol degradation: 4, 11
- Vitamin A metabolism: 4, 12
- Fluorobenzoate degradation: 3, 1
- Steroid metabolism: 3, 5
- Tetrahydrobiopterin metabolism: 3, 2
- Fatty acid biosynthesis: 3, 2
- Taurine and hypotaurine metabolism: 3, 7
- ROS detoxification: 3, 9
- Zeatin biosynthesis: 2, 2
- Toluene degradation: 2, 3
- Atrazine degradation: 2, 2
- Oxidative phosphorylation: 2, 3
- Biosynthesis of siderophore group nonribosomal peptides: 2, 3
- Polyketide sugar unit biosynthesis: 2, 2
- Primary amine metabolism: 2, 2
- Diterpenoid biosynthesis: 2, 1
- tRNA Charging: 2, 3
- Bile acid synthesis: 2, 10
- Histone phosphorylation: 2, 5
- Limonene and pinene degradation: 2, 3
- Naphthalene degradation: 2, 4
- CoA catabolism: 2, 3
- Isoquinoline alkaloid biosynthesis: 2, 2
- Selenoamino acid metabolism: 2, 4
- Carbon fixation pathways in prokaryotes: 1, 4
- Glycine, serine and threonine metabolism: 1, 1
- Transport, extracellular: 1, 0
- C5-branched dibasic acid metabolism: 1, 2
- Nicotine degradation: 1, 1
- Heparan sulfate degradation: 1, 1
- Inorganic ion metabolism: 1, 1
- Glycosphingolipid metabolism: 1, 2
- Arachidonic acid metabolism: 1, 2
- D-Arginine and D-ornithine metabolism: 1, 2
- Cyanoamino acid metabolism: 1, 4
- Lipoate metabolism: 1, 2
- Phosphatidylinositol phosphate metabolism: 1, 1
- Carbon fixation in photosynthetic organisms: 1, 1